A KEGG organism pathway
Organism: Actinomyces sp. HMT 175 (Prokaryotes > Bacteria > Actinomycetota > Actinomyces)
Genes are placed on KEGG's reference pathway by orthology. The organism may not use every step.
Only part of this genome's gene assignments is listed here.

Reactions
5-Aminopentanoate <=> 5-Oxopentanoate. 5-Aminopentanoate + 2-Oxoglutarate <=> 5-Oxopentanoate + L-Glutamate (R02274, EC 2.6.1.48). Catalysed by 4-aminobutyrate aminotransferase / (S)-3-amino-2-methylpropionate transaminase / 5-aminovalerate transaminase: gabT (JJJ14_02420).
Enzyme N6-(dihydrolipoyl)lysine => Enzyme N6-(lipoyl)lysine. Enzyme N6-(dihydrolipoyl)lysine + NAD+ <=> Enzyme N6-(lipoyl)lysine + NADH + H+ (R07618, EC 1.8.1.4). Catalysed by dihydrolipoyl dehydrogenase: lpdA (JJJ14_07000).

This pathway is Lysine degradation - Actinomyces sp. HMT 175.
KEGG pathway achn00310
Class: Metabolism > Amino acid metabolism
